Pathway: Nitrogen cycle - Metabacillus endolithicus
KEGG pathway menl01310
Organism: Metabacillus endolithicus (Prokaryotes > Bacteria > Bacilli > Metabacillus)
Derived from the reference map by orthology, which does not show that the pathway is active here.
Class: Pathway map

This map is essentially the same as map00910 Nitrogen metabolism, but an emphasis here is how chemical compounds are transformed as a biogeochemical cycle and how different microorganisms are involved in specific transformation processes represented by KEGG module M numbers. They include: nitrogen fixation of converting atmospheric nitrogen to ammonia by diazotrophs, such as Rhizobium and Klebsiella, nitrification or oxidation of ammonia to nitrite and nitrate by denitrifying bacteria, such as Nitrosospira, denitrification or reduction of nitrate ultimately to molecular nitrogen by denitrifying bacteria, such as Pseudomonas, dissimilatory nitrate reduction from nitrate to ammonia by many bacteria including Enterobacteria, and annamox or anaerobic ammonium oxidation for conversion of nitrite and ammonium ion directly to molecular nitrogen by certain Planctomycetota. In the nitrogen cycle, eukaryotes are involved only in the energy-consuming assimilatory nitrate reduction. More details of organism groups responsible for each transformation step can be viewed from Taxonomy mapping.

## Assimilatory nitrate reduction, nitrate => ammonia (module M00531, complete in this genome)
Step 1: Nitrate => Nitrite. Nitrite + Acceptor + H2O <=> Nitrate + Reduced acceptor (R00798, EC 1.7.99.-). Catalysed by assimilatory nitrate reductase catalytic subunit: MVE64_12725, MVE64_26685.
Step 2: Nitrite => Ammonia. Ammonia + 3 NAD+ + 2 H2O <=> Nitrite + 3 NADH + 3 H+ (R00787, EC 1.7.1.4). Catalysed by nitrite reductase [NAD(P)H] small subunit: nirD (MVE64_12715); nitrite reductase [NAD(P)H] large subunit: nirB (MVE64_12720), nirB (MVE64_12730). Alternatively: Ammonia + 3 NADP+ + 2 H2O <=> Nitrite + 3 NADPH + 3 H+ (R00789, EC 1.7.1.4). Catalysed by nitrite reductase [NAD(P)H] small subunit: nirD; nitrite reductase [NAD(P)H] large subunit: nirB.

## Modules complete in this genome
* Assimilatory nitrate reduction, nitrate => ammonia (M00531)
